One subsystem of 504 (emmaatlls/git_repository_emma), a genome-scale metabolic model of an organism or community that the file does not name: 5 reactions and 5 genes.
The model file names no subsystems; reactions are grouped by the subsystem or pathway that their identifiers have in BiGG, VMH, KEGG or MetaCyc, so a group may be only a fragment of its pathway.

reaction | equation | compartment | EC | gene rule | PMID
Anthranilate synthase 2 | Chorismate + Ammonium => Anthranilate + H2O + H+ + Pyruvate | cytosol | 4.1.3.27 | BJFLDI_03310 or (BJFLDI_03310 and BJFLDI_03311) | -
Prephenate transaminase | L-Glutamate + H+ + Prephenate <=> L-Arogenate + 2-Oxoglutarate | cytosol | - | BJFLDI_00700 | -
L-Arogenate hydro-lyase | L-Arogenate => CO2 + H2O + L-Phenylalanine | cytosol | 4.2.1.51, 4.2.1.91 | BJFLDI_04181 | -
Phenylalanine racemase | L-Phenylalanine <=> D-phenylalanine + 2 H+ | cytosol | - | - | -
C4HP | 3-(4-Hydroxyphenyl)pyruvate + H+ <=> 4-Hydroxyphenylacetaldehyde + CO2 | cytosol | - | BJFLDI_02480 | -

Subsystem: Phenylalanine, tyrosine and tryptophan biosynthesis